kegg_model (ArnaudBelcour/kegg2bipartitegraph): UDP-L-Rha biosynthesis, UDP-Glc => UDP-L-Rha
Organism: an organism or community that the file does not name
3 reactions and 2 genes.

reaction | equation | compartment | EC | gene rule | PMID
UDP-glucose 4,6-hydro-lyase (UDP-4-dehydro-6-deoxy-D-glucose-forming) | UDP-glucose → UDP-4-dehydro-6-deoxy-D-glucose + H2O | cytosol | - | K12450 | -
UDP-4-dehydro-6-deoxy-glucose 3,5-epimerase | UDP-4-dehydro-6-deoxy-D-glucose → UDP-4-keto-rhamnose | cytosol | - | K12451 | -
UDP-L-rhamnose:NADP+ 4-oxidoreductase | UDP-4-keto-rhamnose + NADPH + H+ → UDP-L-rhamnose + NADP+ | cytosol | - | K12451 | -